AGORA2 Staphylococcus epidermidis VCU109: Citric acid cycle
Organism: Staphylococcus epidermidis VCU109
22 reactions and 28 genes.

1. aconitase (half-reaction A, Citrate hydro-lyase), EC 4.2.1.3
   Citrate <=> cis-Aconitate + H2O  (cytosol)
   Genes: (SEVCU107_RS09480 or WP_002456207.1) and unknown gene
   MetaNetX MNXR443

2. aconitase (half-reaction B, Isocitrate hydro-lyase), EC 4.2.1.3
   cis-Aconitate + H2O <=> Isocitrate  (cytosol)
   Genes: (WP_002456207.1 or SEVCU107_RS09480) and unknown gene
   MetaNetX MNXR30609

3. isocitrate dehydrogenase NAD irreversible
   Isocitrate + NAD+ => 2-Oxoglutarate + CO2 + NADH  (cytosol)

4. 2-oxoglutarate synthase (rev), EC 1.2.7.3
   CO2 + Reduced ferredoxin + Succinyl-CoA <=> 2-Oxoglutarate + CoA + Oxidized ferredoxin + H+  (cytosol)
   Genes: 904330.3.773_14.peg
   MetaNetX MNXR84838

5. 2-oxoglutarate dehydrogenase, EC 1.2.4.2
   2-Oxoglutarate + H+ + Thiamine diphosphate => 3-Carboxy-1-hydroxypropyl-ThPP + CO2  (cytosol)
   Genes: 904330.3.1728_12.peg or 904330.3.1729_11.peg
   MetaNetX MNXR70375

6. 3-Carboxy-1-hydroxypropyl-ThPP:lipoamide, EC 1.2.4.2
   3-Carboxy-1-hydroxypropyl-ThPP + lipoamide <=> S-Succinyldihydrolipoamide + Thiamine diphosphate  (cytosol)
   Genes: 904330.3.1728_12.peg or 904330.3.1729_11.peg
   MetaNetX MNXR79613

7. Isocitrate Dehydrogenase (NADP), EC 1.1.1.42
   Isocitrate + NADP+ => 2-Oxoglutarate + CO2 + NADPH  (cytosol)
   Genes: 904330.3.1638_7.peg

8. Oxaloacetate synthase, reversible, EC 2.3.3.1, 2.3.3.3, 4.1.3.7
   Citrate + CoA + H+ <=> Acetyl-CoA + H2O + Oxaloacetate  (cytosol)
   Genes: 904330.3.1639.peg
   MetaNetX MNXR1298

9. Malate Dehydrogenase, EC 1.1.1.299, 1.1.1.37
   L-malate + NAD+ <=> H+ + NADH + Oxaloacetate  (cytosol)
   Genes: 904330.3.1629_38.peg
   Rhea 21435; KEGG R00342; MetaNetX MNXR101439

10. ITP oxaloacetate carboxy lyase adding ITP phosphoenolpyruvate forming, irreversible
   ITP(3-) + Oxaloacetate => CO2 + IDP(3-) + Phosphoenolpyruvate  (cytosol)
   Genes: SEVCU107_RS06990 or WP_001830125.1

11. phosphoenolpyruvate carboxykinase, EC 4.1.1.49
   ATP + Oxaloacetate => ADP + CO2 + Phosphoenolpyruvate  (cytosol)
   Genes: 904330.3.998_20.peg

12. succinate dehyrdogenase, EC 1.3.99.1
   FADH2 + Ubiquinone-8 <=> FAD + Ubiquinol-8  (cytosol)
   Genes: ((sdhA [WP_001830193.1] or SEVCU107_RS06750) and SEVCU107_RS06755) or SEVCU107_RS06745
   MetaNetX MNXR84240

13. fumarate reductase, EC 1.3.99.1
   Fumarate + Ubiquinol-8 => Ubiquinone-8 + Succinate  (cytosol)

14. succinate dehydrogenase
   FAD + Succinate => FADH2 + Fumarate  (cytosol)
   Genes: SEVCU107_RS06745 and SEVCU107_RS06755 and (sdhA [WP_001830193.1] or SEVCU107_RS06750)

15. Fumarase, EC 4.2.1.2
   Fumarate + H2O <=> L-malate  (cytosol)
   Genes: 904330.3.1030_36.peg
   Rhea 12463; KEGG R01082; MetaNetX MNXR99705

16. (S)-Malate:FAD oxidoreductase, irreversible
   FAD + L-malate => FADH2 + Oxaloacetate  (cytosol)
   Genes: lqo [WP_001829441.1] or mqo [WP_001831551.1] or SEVCU107_RS09060 or SEVCU107_RS01145 or SEVCU107_RS01035 or SEVCU107_RS02200

17. Malate dehydrogenase (ubiquinone 8 as acceptor), EC 1.1.5.4
   L-malate + Ubiquinone-8 => Oxaloacetate + Ubiquinol-8  (cytosol)
   Genes: 904330.3.2026_40.peg
   MetaNetX MNXR69427

18. Malate dehydrogenase (menaquinone 8 as acceptor), EC 1.1.5.4
   L-malate + Menaquinone 8 => Menaquinol 8 + Oxaloacetate  (cytosol)
   Genes: 904330.3.2026_40.peg
   MetaNetX MNXR26688

19. succinate dehydrogenase (irreversible), EC 1.3.5.2
   Ubiquinone-8 + Succinate => Fumarate + Ubiquinol-8  (cytosol)
   Genes: 904330.3.899_28.peg or 904330.3.900_27.peg or 904330.3.901_32.peg
   MetaNetX MNXR69008

20. succinate dehydrogenase (irreversible) (menaquinone8)
   Menaquinone 8 + Succinate => Fumarate + Menaquinol 8  (cytosol)
   Genes: 904330.3.899_28.peg or 904330.3.900_27.peg or 904330.3.901_32.peg

21. succinyl-CoA synthetase (ADP-forming), EC 6.2.1.5
   ATP + CoA + Succinate <=> ADP + phosphate + Succinyl-CoA  (cytosol)
   Genes: 904330.3.816_20.peg or 904330.3.817_21.peg
   MetaNetX MNXR4958

22. succinyl-CoA:enzyme N6-(dihydrolipoyl)lysine S-succinyltransferase, irreversible
   dihydrolipoamide + Succinyl-CoA => S-Succinyldihydrolipoamide + CoA  (cytosol)
   Genes: 904330.3.1728_12.peg or 904330.3.1729_11.peg